AGORA2 Escherichia coli KTE119: Pyrimidine synthesis
Organism: Escherichia coli KTE119
23 reactions and 22 genes.

1. Carbamoyl-Phosphate Synthase (Glutamine-Hydrolysing), EC 6.3.5.5
   2 ATP + L-glutamine + Water + Bicarbonate -> 2 ADP + Carbamoyl phosphate + L-glutamate + 2 proton + hydrogenphosphate  (cytosol)
   Genes: 1182710.3.406_4.peg or 1182710.3.407_1.peg
   Rhea 18636; KEGG R00575; MetaNetX MNXR96485

2. aspartate carbamoyltransferase, EC 2.1.3.2
   L-aspartate + Carbamoyl phosphate -> N-Carbamoyl-L-aspartate + proton + hydrogenphosphate  (cytosol)
   Genes: 1182710.3.231_5.peg
   Rhea 20016; KEGG R01397; MetaNetX MNXR96080

3. Dihydroorotase, EC 3.5.2.3
   (S)-dihydroorotate + Water <-> N-Carbamoyl-L-aspartate + proton  (cytosol)
   Genes: 1182710.3.1563_6.peg
   Rhea 24299; KEGG R01993; MetaNetX MNXR97428

4. CTP Synthase (Glutamine), EC 6.3.4.2
   ATP + L-glutamine + Water + UTP -> ADP + CTP + L-glutamate + 2 proton + hydrogenphosphate  (cytosol)
   Genes: 1182710.3.3446_19.peg
   Rhea 26429; KEGG R00573; MetaNetX MNXR96945

5. dihydoorotic acid dehydrogenase (quinone8), EC 1.3.5.2
   (S)-dihydroorotate + Ubiquinone-8 -> Orotate + Ubiquinol-8  (cytosol)
   Genes: 1182710.3.1444_7.peg
   MetaNetX MNXR68704

6. Orotidine-5-phosphate pyrophosphate phosphoribosyltransferase, EC 2.4.2.10
   Orotate + 5-Phospho-alpha-D-ribose 1-diphosphate -> Orotidine 5-phosphate + Diphosphate  (cytosol)
   Genes: 1182710.3.4378_13.peg
   MetaNetX MNXR69599

7. Orotidine-5-Phosphate Decarboxylase, EC 4.1.1.23
   proton + Orotidine 5-phosphate -> Carbon dioxide + UMP  (cytosol)
   Genes: 1182710.3.1835_14.peg
   Rhea 11599; KEGG R00965; MetaNetX MNXR102190

8. dihydroorotic acid (menaquinone-8), EC 1.3.5.2
   (S)-dihydroorotate + Menaquinone 8 -> Menaquinol 8 + Orotate  (cytosol)
   Genes: 1182710.3.1444_7.peg
   MetaNetX MNXR26702

9. Uridine Kinase (ATP:Uridine), EC 2.7.1.213, 2.7.1.48
   ATP + Uridine -> ADP + proton + UMP  (cytosol)
   Genes: A1Y7_RS11145 or WP_001295424.1 or (A1Y7_RS07505 or WP_000808376.1)
   KEGG R00964; MetaNetX MNXR105162

10. cytidine kinase (dCTP:Cytidine), EC 2.7.1.48
   Cytidine + dCTP -> CMP + dCDP + proton  (cytosol)
   Genes: A1Y7_RS11145 or (WP_000808376.1 or A1Y7_RS07505)
   MetaNetX MNXR73903

11. cytidine kinase (dUTP:Cytidine), EC 2.7.1.48
   Cytidine + dUTP -> CMP + dUDP + proton  (cytosol)
   Genes: A1Y7_RS11145 or (A1Y7_RS07505 or WP_000808376.1)
   MetaNetX MNXR73904

12. cytidine kinase (dATP:Cytidine), EC 2.7.1.48
   Cytidine + dATP -> CMP + dADP + proton  (cytosol)
   Genes: A1Y7_RS11145 or (WP_000808376.1 or A1Y7_RS07505)
   MetaNetX MNXR59265

13. cytidine kinase (dGTP:Cytidine), EC 2.7.1.48
   Cytidine + dGTP -> CMP + dGDP + proton  (cytosol)
   Genes: A1Y7_RS11145 or (WP_000808376.1 or A1Y7_RS07505)
   MetaNetX MNXR73843

14. cytidine kinase (dTTP:Cytidine), EC 2.7.1.48
   Cytidine + dTTP -> CMP + dTDP + proton  (cytosol)
   Genes: A1Y7_RS11145 or (A1Y7_RS07505 or WP_000808376.1)
   MetaNetX MNXR73844

15. uridine kinase (GTP:Uridine), EC 2.7.1.48
   GTP + Uridine -> GDP + proton + UMP  (cytosol)
   Genes: A1Y7_RS11145 or WP_001295424.1 or (A1Y7_RS07505 or WP_000808376.1)
   KEGG R00968; MetaNetX MNXR105163

16. uridine kinase (ITP:Uridine), EC 2.7.1.48
   ITP(3-) + Uridine -> proton + IDP(3-) + UMP  (cytosol)
   Genes: A1Y7_RS11145 or WP_001295424.1 or (WP_000808376.1 or A1Y7_RS07505)
   KEGG R00970; MetaNetX MNXR105164

17. uridine kinase (UTP:Uridine), EC 2.7.1.48
   Uridine + UTP -> proton + UDP + UMP  (cytosol)
   Genes: A1Y7_RS11145 or (WP_000808376.1 or A1Y7_RS07505)
   MetaNetX MNXR73712

18. uridine kinase (dCTP:Uridine), EC 2.7.1.48
   dCTP + Uridine -> dCDP + proton + UMP  (cytosol)
   Genes: A1Y7_RS11145 or (A1Y7_RS07505 or WP_000808376.1)
   MetaNetX MNXR73895

19. uridine kinase (dUTP:Uridine), EC 2.7.1.48
   dUTP + Uridine -> dUDP + proton + UMP  (cytosol)
   Genes: A1Y7_RS11145 or (WP_000808376.1 or A1Y7_RS07505)
   MetaNetX MNXR73896

20. uridine kinase (dATP:Uridine), EC 2.7.1.48
   dATP + Uridine -> dADP + proton + UMP  (cytosol)
   Genes: A1Y7_RS11145 or (A1Y7_RS07505 or WP_000808376.1)
   MetaNetX MNXR59266

21. uridine kinase (dGTP:Uridine), EC 2.7.1.48
   dGTP + Uridine -> dGDP + proton + UMP  (cytosol)
   Genes: A1Y7_RS11145 or (A1Y7_RS07505 or WP_000808376.1)
   MetaNetX MNXR73814

22. uridine kinase (dTTP:Uridine), EC 2.7.1.48
   dTTP + Uridine -> dTDP + proton + UMP  (cytosol)
   Genes: A1Y7_RS11145 or (WP_000808376.1 or A1Y7_RS07505)
   MetaNetX MNXR73845

23. yUMP synthetase, EC 4.2.1.70
   alpha-D-Ribose 5-phosphate + uracil <-> Water + Pseudouridine 5-phosphate  (cytosol)
   Genes: (A1Y7_RS05620 and A1Y7_RS09930) or (A1Y7_RS10595 and A1Y7_RS21995 and (A1Y7_RS16485 or WP_000846343.1) and A1Y7_RS16240 and (WP_000079100.1 or A1Y7_RS08405) and A1Y7_RS15375)
   MetaNetX MNXR70083

Genes: 1182710.3.231_5.peg, 1182710.3.406_4.peg, 1182710.3.407_1.peg, 1182710.3.3446_19.peg, 1182710.3.1444_7.peg, 1182710.3.1563_6.peg, 1182710.3.1835_14.peg, 1182710.3.4378_13.peg, A1Y7_RS11145, WP_001295424.1, A1Y7_RS07505, WP_000808376.1, A1Y7_RS05620, A1Y7_RS09930, A1Y7_RS10595, A1Y7_RS21995, A1Y7_RS16485, WP_000846343.1, A1Y7_RS16240, WP_000079100.1, A1Y7_RS08405, A1Y7_RS15375